Amino sugar and nucleotide sugar metabolism in Homo sapiens
Subsystem of blankName (saracardoso/Metabolic_Models), a genome-scale metabolic model of Homo sapiens. It holds 32 reactions and 31 genes.

1. MAR03986
   2 chitin-component + H2O -> chitobiose  (extracellular)
   Genes: CHIT1 or CHIA
   Evidence: PMID 17267599 Closed in the default model.

2. MAR03988, EC 3.2.1.52
   chitobiose + H2O -> 2 N-acetylglucosamine  (lysosome)
   Genes: HEXB or HEXD or HEXA
   Evidence: PMID 10481922, 2423070, 6219664, 758959

3. MAR04124, EC 4.1.1.35
   H+ + UDP-glucuronate -> CO2 + UDP-xylose  (endoplasmic reticulum)
   Genes: UXS1
   Evidence: PMID 11877387

4. MAR04494, EC 2.7.1.1
   ATP + glucosamine -> ADP + glucosamine-6-phosphate + H+  (cytosol)
   Genes: GCK or HKDC1 or HK1 or HK2 or HK3
   Evidence: PMID 16906315, 7061426, 7150652, 8717435

5. MAR04299, EC 3.5.99.6
   glucosamine-6-phosphate + H2O -> fructose-6-phosphate + H+ + NH3  (cytosol)
   Genes: GNPDA1 or GNPDA2
   Evidence: PMID 10481053, 12965206, 14484386, 7577655

6. MAR04300, EC 2.6.1.16
   fructose-6-phosphate + glutamine -> glucosamine-6-phosphate + glutamate  (cytosol)
   Genes: GFPT2 or GFPT1
   Evidence: PMID 10806197, 1247594 Closed in the default model.

7. MAR04628, EC 2.3.1.4
   acetyl-CoA + glucosamine-6-phosphate -> CoA + H+ + N-acetylglucosamine-6-phosphate  (cytosol)
   Genes: GNPNAT1
   Evidence: PMID 10777580, 13428743, 2390284 Closed in the default model.

8. MAR04629, EC 3.5.1.25
   H2O + N-acetylglucosamine-6-phosphate -> acetate + glucosamine-6-phosphate  (cytosol)
   Genes: AMDHD2 or CEMP1

9. MAR04631, EC 5.4.2.3
   N-acetylglucosamine-6-phosphate -> N-acetylglucosamine-1-phosphate  (cytosol)
   Genes: PGM3
   Evidence: PMID 11004509, 1149741

10. MAR04158, EC 2.7.7.23
   H+ + N-acetylglucosamine-1-phosphate + UTP -> PPi + UDP-N-acetylglucosamine  (cytosol)
   Genes: UAP1 or UAP1L1
   Evidence: PMID 6303311

11. MAR04159, EC 5.1.3.7
   UDP-N-acetyl-D-galactosamine <-> UDP-N-acetylglucosamine  (cytosol)
   Genes: GALE
   Evidence: PMID 11841944, 2820646, 656081

12. MAR04526, EC 5.1.3.14
   H2O + UDP-N-acetylglucosamine -> H+ + N-acetyl-D-mannosamine + UDP  (cytosol)
   Genes: GNE
   Evidence: PMID 10431835, 15748884, 3740419, 4337336, 5063602, 5417402, 9305887, 9305888 Closed in the default model.

13. MAR04527, EC 5.1.3.8
   N-acetyl-D-mannosamine <-> N-acetylglucosamine  (cytosol)
   Genes: RENBP
   Evidence: PMID 10502668, 11098137, 3977862, 3995085, 6303311, 9990133

14. MAR04524, EC 2.7.1.59
   ATP + N-acetylglucosamine -> ADP + H+ + N-acetylglucosamine-6-phosphate  (cytosol)
   Genes: NAGK
   Evidence: PMID 10824116, 9523722

15. MAR04528, EC 2.7.1.60
   ATP + N-acetyl-D-mannosamine -> ADP + H+ + N-acetylmannosamine-6-phosphate  (cytosol)
   Genes: GNE
   Evidence: PMID 10431835, 6303311

16. MAR04529, EC 2.5.1.56, 2.5.1.57
   H2O + N-acetylmannosamine-6-phosphate + PEP -> N-acetylneuraminate-9-phosphate + Pi  (cytosol)
   Genes: NANS
   Evidence: PMID 10749855, 11886839, 3977862, 6093772

17. MAR04530, EC 3.1.3.29
   H2O + N-acetylneuraminate-9-phosphate -> N-acetylneuraminate + Pi  (cytosol)
   Genes: NANP
   Evidence: PMID 16237198, 6093772, 6651781

18. MAR04531, EC 1.14.18.2
   H+ + N-acetylneuraminate + NADH + O2 -> H2O + NAD+ + neungc  (cytosol)
   Evidence: PMID 11522391, 12192086

19. MAR04532, EC 2.7.7.43
   CMP-neuNGc + PPi <-> CTP + neungc  (cytosol)
   Genes: CMAS
   Evidence: PMID 1577759, 422125, 4288894, 4803836, 9689047

20. MAR08377, EC 2.7.7.43
   CTP + N-acetylneuraminate -> CMP-N-acetylneuraminate + PPi  (cytosol)
   Genes: CMAS

21. MAR08373
   N-acetyl-D-mannosamine + pyruvate <-> N-acetylneuraminate  (cytosol)
   Genes: NPL

22. MAR04525, EC 5.1.3.14
   H2O + UDP-N-acetylglucosamine -> H+ + N-acetyl-D-mannosamine + UDP  (endoplasmic reticulum)
   Genes: GNE
   Evidence: PMID 10431835, 15748884, 3740419, 4337336, 5063602, 5417402, 9305887, 9305888 Closed in the default model.

23. MAR04533, EC 1.14.18.2
   CMP-neuNGc + H2O + NAD+ -> CMP-N-acetylneuraminate + H+ + NADH + O2  (cytosol)
   Evidence: PMID 11211935, 2249689, 8112313 Closed in the default model.

24. MAR04534, EC 1.14.18.2
   CMP-neuNGc + H2O + NADP+ -> CMP-N-acetylneuraminate + H+ + NADPH + O2  (cytosol)
   Evidence: PMID 10052592, 1964451, 2249689

25. MAR04536, EC 2.7.7.43
   CMP-N-acetylneuraminate + PPi <-> CTP + N-acetylneuraminate  (nucleus)
   Genes: CMAS
   Evidence: PMID 6084482, 9689047

26. MAR08366
   ATP + N-acetylgalactosamine -> ADP + H+ + N-acetylgalactosamine-1-phosphate  (cytosol) Closed in the default model.

27. MAR08368
   H+ + N-acetylgalactosamine-1-phosphate + UTP -> PPi + UDP-N-acetyl-D-galactosamine  (cytosol) Closed in the default model.

28. MAR08367
   ITP + N-acetylgalactosamine -> H+ + IDP + N-acetylgalactosamine-1-phosphate  (cytosol) Closed in the default model.

29. MAR08371
   H2O + mannose-6-phosphate + PEP -> 3-deoxy-D-glycero-D-galacto-2-nonulosonic acid-9-phosphate + Pi  (cytosol)
   Genes: NANS

30. MAR08372
   3-deoxy-D-glycero-D-galacto-2-nonulosonic acid-9-phosphate + H2O -> 3-deoxy-D-glycero-D-galacto-2-nonulosonic acid + Pi  (cytosol)

31. MAR08375, EC 3.2.1.14
   chitin-component + H2O -> N-acetylglucosamine  (cytosol)
   Genes: MANSC1 or CHI3L1 or CHIT1 or CHIA Closed in the default model.

32. MAR08376, EC 3.2.1.14
   chitin-component + H2O -> N-acetylglucosamine  (extracellular)
   Genes: CHIA Closed in the default model.